Fatty acid biosynthesis in Saccharomyces cerevisiae S288C
Subsystem of The Consensus Genome-Scale Metabolic Model of Yeast (hongzhonglu/digital_cell_course), a genome-scale metabolic model of Saccharomyces cerevisiae S288C. It holds 12 reactions and 10 genes.

reaction | equation | compartment | EC | gene rule | PMID
r_0099: acetyl-CoA ACP transacylase | acetyl-CoA + ACP1 <-> acetyl-ACP + CoA | mitochondrion | - | ACP1 | 15387819
r_0109: acetyl-CoA carboxylase, reaction | acetyl-CoA + ATP + bicarbonate -> ADP + H+ + malonyl-CoA + phosphate | cytoplasm | 6.3.4.14 | BPL1 and ACC1 | -
r_2140: fatty-acyl-CoA synthase (n-C16:0CoA) | acetyl-CoA + 21 H+ + 7 malonyl-CoA + 14 NADPH -> 7 CO2 + 7 CoA + 7 H2O + 14 NADP(+) + palmitoyl-CoA | cytoplasm | 2.3.1.86 | FAS1 and FAS2 | 22345606
r_2141: fatty-acyl-CoA synthase (n-C18:0CoA) | acetyl-CoA + 24 H+ + 8 malonyl-CoA + 16 NADPH -> 8 CO2 + 8 CoA + 8 H2O + 16 NADP(+) + stearoyl-CoA | cytoplasm | 2.3.1.86 | FAS1 and FAS2 | 22345606
r_0721: malonyl-CoA-ACP transacylase | malonyl-CoA + ACP1 <-> carboxyacetyl-ACP + CoA | mitochondrion | 2.3.1.39 | ACP1 and MCT1 | 15387819
r_2197: fatty-acid--CoA ligase (hexadecenoate), ER membrane | CoA + ATP + palmitoleate <-> palmitoleoyl-CoA(4-) + AMP + diphosphate | endoplasmic reticulum membrane | 6.2.1.3 | FAA4 or FAA1 | 22345606
r_2199: fatty-acid--CoA ligase (octadecenoate), ER membrane | CoA + ATP + oleate <-> oleoyl-CoA + AMP + diphosphate | endoplasmic reticulum membrane | 6.2.1.3 | FAA4 or FAA1 | 22345606
r_2209: fatty-acid--CoA ligase (arachidate), cell envelope | ATP + CoA + arachidate <-> AMP + diphosphate + icosanoyl-CoA | cell envelope | 6.2.1.3 | FAA3 | 22345606
r_2210: fatty-acid--CoA ligase (behenate), cell envelope | ATP + CoA + behenate <-> AMP + diphosphate + docosanoyl-CoA | cell envelope | 6.2.1.3 | FAA3 | 22345606
r_2211: fatty-acid--CoA ligase (lignoceric acid), cell envelope | ATP + CoA + lignoceric acid <-> AMP + diphosphate + tetracosanoyl-CoA | cell envelope | 6.2.1.3 | FAA3 | 22345606
r_2212: fatty-acid--CoA ligase (cerotic acid), cell envelope | ATP + CoA + cerotic acid <-> AMP + diphosphate + hexacosanoyl-CoA | cell envelope | 6.2.1.3 | FAA3 | 22345606
r_4584: long-chain-fatty-acid---CoA ligase | ATP + CoA + (9Z,12Z)-octadecadienoate -> AMP + diphosphate + trans-2,cis-9-octadecadienoyl-CoA | cytoplasm | 6.2.1.3 | FAA1 or FAA2 or FAA4 or FAA3 | -